KBase model GCF_000023145.1: Reactions with no subsystem
Organism: Corynebacterium kroppenstedtii DSM 44385
181 reactions and 152 genes.

reaction | equation | compartment | EC | gene rule | PMID
palmitoyl-lipoteichoic acid synthesis (n=24), linked, glucose substituted | 24 UDP-glucose + Palmitoyllipoteichoic acid (n=24), linked, unsubstituted <-> 24 UDP + Palmitoyllipoteichoic acid (n=24), linked, glucose substituted | cytosol | 2.4.1.52 | CKROP_RS03540 | -
FACOAL160(ISO) | ATP + CoA + fa6 -> PPi + AMP + fa6coa | cytosol | 6.2.1.3 | CKROP_RS06580 and CKROP_RS08955 and CKROP_RS09500 | -
isohexadecanoyl-1-acylglycerol-3-phosphate O-acyltransferase | fa6coa + 1-isohexadecanoyl-sn-glycerol 3-phosphate -> CoA + H+ + 1,2-diisohexadecanoyl-sn-glycerol 3-phosphate | cytosol | 2.3.1.51 | CKROP_RS03550 | -
isohexadecanoyl-phosphatidate cytidylyltransferase | CTP + 1,2-diisohexadecanoyl-sn-glycerol 3-phosphate <-> PPi + H+ + CDP-1,2-diisohexadecanoylglycerol | cytosol | 2.7.7.41 | CKROP_RS05745 | -
isohexadecanoyl-CDPdiacylglycerol:sn-glycerol-3-phosphate 3-phosphatidyltransferase | Glycerol-3-phosphate + CDP-1,2-diisohexadecanoylglycerol <-> CMP + Diisohexadecanoylphosphatidylglycerophosphate | cytosol | 2.7.8.5 | pgsA and pgsA and CKROP_RS04275 | -
anteisoheptadecanoyl-lipoteichoic acid synthesis (n=24), linked, N-acetylglucosamine substituted | 24 UDP-N-acetylglucosamine + Anteisoheptadecanoyllipoteichoic acid (n=24), linked, unsubstituted <-> 24 UDP + Anteisoheptadecanoyllipoteichoic acid (n=24), linked, N-acetyl-D-glucosamine | cytosol | 2.7.8.- | CKROP_RS06350 | -
citrate hydroxymutase | Citrate <-> Isocitrate | cytosol | 4.2.1.3 | acnA | -
DNA replication | -> DNA replication | cytosol | - | CKROP_RS02315 and ssb and dnaE and CKROP_RS09715 and dnaN and CKROP_RS10200 and ligA and topA and dnaG and smc and gyrB and dnaA and holA and scpB and CKROP_RS04225 and CKROP_RS04845 | -
GramNegativeBiomass auto biomass | 35.5403 H2O + 40.1102 ATP + 0.00309647 NAD + 0.00309647 NADP + 0.00309647 CoA + 0.00309647 FAD + 0.00309647 Pyridoxal phosphate + 0.00309647 S-Adenosyl-L-methionine + 0.219088 L-Glutamate + 0.00309647 Heme + 0.00309647 Mn2+ + 0.50987 Glycine + 0.00309647 Zn2+ + 0.427934 L-Alanine + 0.135407 GTP + 0.285438 L-Lysine + 0.200831 L-Aspartate + 0.00309647 GSH + 0.00309647 Sulfate + 0.246697 L-Arginine + 0.0841036 CTP + 0.219088 L-Glutamine + 0.179456 L-Serine + 0.00309647 TPP + 0.00309647 Cu2+ + 0.127801 L-Methionine + 0.0908319 UTP + 0.00309647 Ca2+ + 0.0472019 L-Tryptophan + 0.154519 L-Phenylalanine + 0.120677 L-Tyrosine + 0.0761465 L-Cysteine + 0.00309647 Tetrahydrofolate + 0.00309647 Cl- + 0.375389 L-Leucine + 0.0136165 dATP + 0.00309647 Putrescine + 0.0792636 L-Histidine + 0.184355 L-Proline + 0.200831 L-Asparagine + 0.00309647 Co2+ + 0.352233 L-Valine + 0.211073 L-Threonine + 0.00309647 Calomide + 0.00309647 10-Formyltetrahydrofolate + 0.00309647 K+ + 0.00309647 Riboflavin + 0.0184223 dGTP + 0.00309647 Mg + 0.00309647 Spermidine + 0.241799 L-Isoleucine + 0.00309647 5-Methyltetrahydrofolate + 0.0184223 dCTP + 0.0136165 TTP + 0.00309647 Siroheme + 0.0250106 Bactoprenyl diphosphate + 0.00309647 Fe2+ + 0.00309647 fe3 + 0.00309647 ACP + 0.00309647 2-Demethylmenaquinone 8 + 0.0250106 core oligosaccharide lipid A + 0.00309647 Menaquinone 8 + 0.010648 phosphatidylethanolamine dioctadecanoyl + 0.010648 Phosphatidylglycerol dioctadecanoyl + 0.00309647 Ubiquinone-8 + 0.0250106 Peptidoglycan polymer (n subunits) + 0.010648 Diisoheptadecanoylphosphatidylethanolamine + 0.010648 Dianteisoheptadecanoylphosphatidylethanolamine + 0.010648 Diisoheptadecanoylphosphatidylglycerol + 0.010648 Dianteisoheptadecanoylphosphatidylglycerol + 0.010648 Stearoylcardiolipin (B. subtilis) + 0.010648 Isoheptadecanoylcardiolipin (B. subtilis) + 0.010648 Anteisoheptadecanoylcardiolipin (B. subtilis) + Protein biosynthesis + DNA replication + RNA transcription -> 40 ADP + 39.9969 Phosphate + 0.484596 PPi + 40 H+ + 0.00309647 Dimethylbenzimidazole + 0.00309647 Cobinamide + Biomass + 0.00309647 apo-ACP + 0.0250106 Peptidoglycan polymer (n-1 subunits) | cytosol | - | - | -
Peptidoglycan subunit synthesis | Undecaprenyl-diphospho-N-acetylmuramoyl--N-acetylglucosamine-L-ala-D-glu-meso-2-6-diaminopimeloyl-D-ala-D-ala + Peptidoglycan polymer (n-1 subunits) <-> Bactoprenyl diphosphate + Peptidoglycan polymer (n subunits) | cytosol | - | CKROP_RS09875 and CKROP_RS10220 | -
rxn12008 | Isopentenyldiphosphate + all-trans-Heptaprenyl diphosphate -> PPi + H+ + Farnesylfarnesylgeraniol | cytosol | 2.5.1.- | CKROP_RS09265 | -
(E)-octaprenyl-diphosphate:isopentenyl-diphosphate octaprenyltranstransferase | Isopentenyldiphosphate + Farnesylfarnesylgeraniol -> PPi + H+ + Solanesyl diphosphate | cytosol | 2.5.1.-, 2.5.1.84, 2.5.1.85 | CKROP_RS09265 | -
aminopeptidase | H2O + gly-asp-L <-> Glycine + L-Aspartate | cytosol | 3.4.13.18 | (map and map) or CKROP_RS04920 or pepN | -
Gly-Phe aminopeptidase | H2O + Gly-Phe <-> Glycine + L-Phenylalanine | cytosol | 3.4.11.2 | (map and map) or CKROP_RS04920 or pepN | -
aminopeptidase | H2O + L-alanylglycine <-> Glycine + L-Alanine | cytosol | 3.4.13.18 | (map and map) or CKROP_RS04920 or pepN | -
Gly-Try aminopeptidase | H2O + Gly-Tyr <-> Glycine + L-Tyrosine | cytosol | 3.4.11.2 | (map and map) or CKROP_RS04920 or pepN | -
aminopeptidase | H2O + Gly-Gln <-> Glycine + L-Glutamine | cytosol | 3.4.13.18 | (map and map) or CKROP_RS04920 or pepN | -
Gly-Cys aminopeptidase | H2O + Gly-Cys <-> Glycine + L-Cysteine | cytosol | 3.4.11.2 | (map and map) or CKROP_RS04920 or pepN | -
methionyl aminopeptidase | H2O + gly-glu-L <-> L-Glutamate + Glycine | cytosol | - | (map and map) or CKROP_RS04920 or pepN | -
10-Formyltetrahydrofolate:L-glutamate ligase (ADP-forming) | ATP + L-Glutamate + 10-Formyltetrahydrofolate -> ADP + Phosphate + H+ + 10-Formyl-THF-L-glutamate | cytosol | 6.3.2.12, 6.3.2.17 | folC | -
methionyl aminopeptidase | H2O + ala-L-glu-L <-> L-Glutamate + L-Alanine | cytosol | - | (map and map) or CKROP_RS04920 or pepN | -
4-Hydroxy-L-glutamate:2-oxoglutarate aminotransferase | 2-Oxoglutarate + 4-Hydroxy-L-glutamate <-> L-Glutamate + 4-Hydroxy-2-oxoglutarate | cytosol | 2.6.1.23 | CKROP_RS08650 and CKROP_RS02095 | -
gamma-glutamyltranspeptidase family protein | L-Glutamate + H+ + L-3-Cyanoalanine -> H2O + CO2 + gamma-Glutamyl-3-aminopropiononitrile | cytosol | 2.3.2.2 | CKROP_RS06170 | -
methionyl aminopeptidase | H2O + ala-L-Thr-L <-> L-Alanine + L-Threonine | cytosol | - | (map and map) or CKROP_RS04920 or pepN | -
aminopeptidase | H2O + Ala-Gln <-> L-Alanine + L-Glutamine | cytosol | 3.4.13.18 | (map and map) or CKROP_RS04920 or pepN | -
aminopeptidase | H2O + ala-L-asp-L <-> L-Alanine + L-Aspartate | cytosol | 3.4.13.18 | (map and map) or CKROP_RS04920 or pepN | -
aminopeptidase | H2O + Ala-His <-> L-Alanine + L-Histidine | cytosol | 3.4.13.18 | (map and map) or CKROP_RS04920 or pepN | -
methionyl aminopeptidase | H2O + H+ + met-L-ala-L <-> L-Alanine + L-Methionine | cytosol | - | (map and map) or CKROP_RS04920 or pepN | -
aminopeptidase | H2O + Gly-Met <-> Glycine + L-Methionine | cytosol | 3.4.13.18 | (map and map) or CKROP_RS04920 or pepN | -
Gly-Leu aminopeptidase | H2O + Gly-Leu <-> Glycine + L-Leucine | cytosol | 3.4.11.2 | (map and map) or CKROP_RS04920 or pepN | -
methionyl aminopeptidase | H2O + gly-asn-L <-> Glycine + L-Asparagine | cytosol | - | (map and map) or CKROP_RS04920 or pepN | -
isopentadecanoyl-lipoteichoic acid synthesis (n=24), linked, glucose substituted | 24 UDP-glucose + Isopentadecanoyllipoteichoic acid (n=24), linked, unsubstituted <-> 24 UDP + Isopentadecanoyllipoteichoic acid (n=24), linked, glucose substituted | cytosol | 2.4.1.52 | CKROP_RS03540 | -
Methyltransferase | S-Adenosyl-homocysteine + H+ + 5-Methyltetrahydropteroyltri-L-glutamate <-> S-Adenosyl-L-methionine + Tetrahydropteroyltri-L-glutamate | cytosol | 2.1.1.- | metE | -
Spermidine synthase | S-Adenosyl-L-methionine + Putrescine -> CO2 + 5-Methylthioadenosine + Spermidine | cytosol | - | - | -
S-Adenosyl-L-methionine hydrolase | H+ + 5-Methylthioadenosine + L-Homoserine -> H2O + S-Adenosyl-L-methionine | cytosol | 3.3.1.2 | - | -
8-methyl-3-oxo-nonanoyl-ACP:NADP+ oxidoreductase | NADPH + H+ + 8-methyl-3-oxo-nonanoyl-ACP <-> NADP + 8-methyl-3-hydroxy-nonanoyl-ACP | cytosol | 1.1.1.0 | CKROP_RS08490 and CKROP_RS04015 and chcB1 and CKROP_RS09705 | -
2-Acetolactate carboxy-lyase | H+ + ALCTT -> CO2 + ACTN | cytosol | 4.1.1.5 | budA | -
NAD kinase (dTTP) | NAD + TTP <-> NADP + H+ + dTDP | cytosol | 2.7.1.23 | CKROP_RS04185 | -
palmitoyl-lipoteichoic acid synthesis (n=24), linked, N-acetylglucosamine substituted | 24 UDP-N-acetylglucosamine + Palmitoyllipoteichoic acid (n=24), linked, unsubstituted <-> 24 UDP + Palmitoyllipoteichoic acid (n=24), linked, N-acetyl-D-glucosamine | cytosol | 2.7.8.- | CKROP_RS06350 | -
methionyl aminopeptidase | H2O + gly-pro-L -> Glycine + L-Proline | cytosol | - | (map and map) or CKROP_RS04920 or pepN | -
(S)-2-methylbutanoyl-CoA:oxygen 2,3-oxidoreductase | O2 + 2 2-Methylbutyryl-CoA -> 2 H2O + 2 Tiglyl-CoA | cytosol | 1.3.99.2 | CKROP_RS02825 or CKROP_RS03010 | -
FACOAL150(anteiso) | ATP + CoA + fa4 -> PPi + AMP + fa4coa | cytosol | 6.2.1.3 | CKROP_RS06580 and CKROP_RS08955 and CKROP_RS09500 | -
anteisopentadecanoyl-1-acylglycerol-3-phosphate O-acyltransferase | fa4coa + 1-anteisopentadecanoyl-sn-glycerol 3-phosphate -> CoA + H+ + 1,2-dianteisopentadecanoyl-sn-glycerol 3-phosphate | cytosol | 2.3.1.51 | CKROP_RS03550 | -
anteisopentadecanoyl-phosphatidate cytidylyltransferase | CTP + 1,2-dianteisopentadecanoyl-sn-glycerol 3-phosphate <-> PPi + H+ + CDP-1,2-dianteisopentadecanoylglycerol | cytosol | 2.7.7.41 | CKROP_RS05745 | -
anteisopentadecanoyl-CDPdiacylglycerol:sn-glycerol-3-phosphate 3-phosphatidyltransferase | Glycerol-3-phosphate + CDP-1,2-dianteisopentadecanoylglycerol <-> CMP + Dianteisopentadecanoylphosphatidylglycerophosphate | cytosol | 2.7.8.5 | pgsA and pgsA and CKROP_RS04275 | -
3-Hydroxyoctodecanoyl-ACP:NADP+ oxidoreductase | NADPH + H+ + 3-Oxooctodecanoyl-ACP <-> NADP + 3-Hydroxyoctodecanoyl-ACP | cytosol | 1.1.1.0 | chcB1 and CKROP_RS08490 and CKROP_RS09705 and CKROP_RS04015 | -
anteisopentadecanoyl-lipoteichoic acid synthesis (n=24), linked, N-acetylglucosamine substituted | 24 UDP-N-acetylglucosamine + Anteisopentadecanoyllipoteichoic acid (n=24), linked, unsubstituted <-> 24 UDP + Anteisopentadecanoyllipoteichoic acid (n=24), linked, N-acetyl-D-glucosamine | cytosol | 2.7.8.- | CKROP_RS06350 | -
stearoyl-1-acylglycerol-3-phosphate O-acyltransferase | H+ + strcoa + 1-octadecanoyl-sn-glycerol 3-phosphate -> CoA + 1,2-dioctadecanoyl-sn-glycerol 3-phosphate | cytosol | 2.3.1.51 | CKROP_RS03550 | -
NCAIR synthetase and NCAIR mutase | ATP + H2CO3 + AIR -> ADP + Phosphate + H+ + 5'-Phosphoribosyl-4-carboxy-5-aminoimidazole | cytosol | - | CKROP_RS07550 and purE | -
4-methyl-3-oxo-pentanoyl-ACP:NADP+ oxidoreductase | NADPH + H+ + 4-methyl-3-oxo-pentanoyl-ACP <-> NADP + 4-methyl-3-hydroxy-pentanoyl-ACP | cytosol | 1.1.1.0 | CKROP_RS09705 and CKROP_RS04015 and chcB1 and CKROP_RS08490 | -
10-methyl-3-oxo-undecanoyl-ACP:NADP+ oxidoreductase | NADPH + H+ + 10-methyl-3-oxo-undecanoyl-ACP <-> NADP + 10-methyl-3-hydroxy-undecanoyl-ACP | cytosol | 1.1.1.0 | chcB1 and CKROP_RS08490 and CKROP_RS09705 and CKROP_RS04015 | -
4-amino-5-hydroxymethyl-2-methylpyrimidine synthetase | H2O + AIR <-> 0.5 O2 + Phosphate + H+ + Glycolaldehyde + Toxopyrimidine | cytosol | - | thiC | -
Ethanolamine:oxygen oxidoreductase (deaminating) | NH3 + H2O2 + Glycolaldehyde -> H2O + O2 + Aminoethanol | cytosol | 1.4.3.8 | - | -
Acetyl-CoA:carbon-dioxide ligase (ADP-forming) | Acetyl-CoA + Carboxybiotin-carboxyl-carrier protein -> Malonyl-CoA + Holo-[carboxylase] | cytosol | 6.4.1.2 | CKROP_RS02205 | -
guanylate kinase (GMP:dATP) | H+ + dATP + GMP <-> GDP + dADP | cytosol | - | gmk | -
RNA transcription | -> RNA transcription | cytosol | - | nusA and CKROP_RS09145 and CKROP_RS05250 and CKROP_RS08755 and rpoB and CKROP_RS10305 and rnc and trmD | -
anteisoheptadecanoyl-lipoteichoic acid synthesis (n=24), linked, glucose substituted | 24 UDP-glucose + Anteisoheptadecanoyllipoteichoic acid (n=24), linked, unsubstituted <-> 24 UDP + Anteisoheptadecanoyllipoteichoic acid (n=24), linked, glucose substituted | cytosol | 2.4.1.52 | CKROP_RS03540 | -
Ferrocytochrome-c:oxygen oxidoreductase | O2 + 4 H+ + 4 Cytochrome c2+ <-> 2 H2O + 4 Cytochrome c3+ | cytosol | 1.7.2.1, 1.9.3.1 | ctaC or ctaD or ctaE | -
aldehyde dehydrogenase (aminoacetaldehyde, NAD) | H2O + NAD + Aminoacetaldehyde -> NADH + Glycine + 2 H+ | cytosol | - | CKROP_RS00715 and CKROP_RS00895 | -
aminopeptidase | H2O + Ala-Leu -> L-Alanine + L-Leucine | cytosol | 3.4.13.18 | (map and map) or CKROP_RS04920 or pepN | -
myristoyl-lipoteichoic acid synthesis (n=24), linked, glucose substituted | 24 UDP-glucose + Myristoyllipoteichoic acid (n=24), linked, unsubstituted <-> 24 UDP + Myristoyllipoteichoic acid (n=24), linked, glucose substituted | cytosol | 2.4.1.52 | CKROP_RS03540 | -
FACOAL170(anteiso) | ATP + CoA + fa12 -> PPi + AMP + fa12coa | cytosol | 6.2.1.3 | CKROP_RS06580 and CKROP_RS08955 and CKROP_RS09500 | -
anteisoheptadecanoyl-1-acylglycerol-3-phosphate O-acyltransferase | fa12coa + 1-anteisoheptadecanoyl-sn-glycerol 3-phosphate -> CoA + H+ + 1,2-dianteisoheptadecanoyl-sn-glycerol 3-phosphate | cytosol | 2.3.1.51 | CKROP_RS03550 | -
anteisoheptadecanoyl-phosphatidate cytidylyltransferase | CTP + 1,2-dianteisoheptadecanoyl-sn-glycerol 3-phosphate <-> PPi + H+ + CDP-1,2-dianteisoheptadecanoylglycerol | cytosol | 2.7.7.41 | CKROP_RS05745 | -
anteisoheptadecanoyl-CDPdiacylglycerol:sn-glycerol-3-phosphate 3-phosphatidyltransferase | Glycerol-3-phosphate + CDP-1,2-dianteisoheptadecanoylglycerol <-> CMP + Dianteisoheptadecanoylphosphatidylglycerophosphate | cytosol | 2.7.8.5 | pgsA and pgsA and CKROP_RS04275 | -
anteisoheptadecanoyl-Phosphatidylglycerophosphate phosphohydrolase | H2O + Dianteisoheptadecanoylphosphatidylglycerophosphate -> Phosphate + H+ + Dianteisoheptadecanoylphosphatidylglycerol | cytosol | 3.1.3.27 | - | -
anteisoheptadecanoyl-cardiolipin synthase | 2 Dianteisoheptadecanoylphosphatidylglycerol -> Glycerol + Anteisoheptadecanoylcardiolipin (B. subtilis) | cytosol | - | - | -
anteisoheptadecanoyl-CDPdiacylglycerol-serine O-phosphatidyltransferase | L-Serine + CDP-1,2-dianteisoheptadecanoylglycerol -> CMP + 2 H+ + Dianteisoheptadecanoylphosphatidylserine | cytosol | 2.7.8.8 | - | -
anteisoheptadecanoyl-phosphatidylserine decarboxylase | 2 H+ + Dianteisoheptadecanoylphosphatidylserine -> CO2 + Dianteisoheptadecanoylphosphatidylethanolamine | cytosol | 4.1.1.65 | - | -
anteisoheptadecanoyl-glycerol-3-phosphate O-acyltransferase | Glycerol-3-phosphate + fa12coa -> CoA + 1-anteisoheptadecanoyl-sn-glycerol 3-phosphate | cytosol | 2.3.1.15 | - | -
Protein biosynthesis | -> Protein biosynthesis | cytosol | - | hisS and rplR and rplB and rpsD and metG and rpmB and rpsR and rpmC and rplE and rpsE and rplX and gltX and thrS and argS and rplP and alaS and serS and rpsG and rpsS and cysS and gatA and ykgO and rplV and trpS and rplL and rplQ and rpsJ and gatB and rpsT and rplW and rpsI and rplM and aspS and rpmI and rpmA and rplC and pheS and rpmG and rpsC and rplS and rpsB and tyrS and rplA and rplI and rpmF and pheT and rpsM and rplT and rpsH and rpsK and rplD and CKROP_RS06755 and rpsF and rpsL and ileS and CKROP_RS10250 and rpsN and rplJ and gatC and lysS and rplO and rpsO and tilS and rpsQ and rpsP and rpmD and rplN and rplF and CKROP_RS02385 and rplU | -
14-methyl-3-oxo-pentadecanoyl-ACP:NADP+ oxidoreductase | NADPH + H+ + 14-methyl-3-oxo-pentadecanoyl-ACP <-> NADP + 14-methyl-3-hydroxy-pentadecanoyl-ACP | cytosol | 1.1.1.0 | CKROP_RS09705 and CKROP_RS04015 and chcB1 and CKROP_RS08490 | -
Poly(glycerol-phosphate) alpha-glucosyltransferase | 45 UDP-glucose + Prenol-45n teichoic acid <-> 45 UDP + Prenol-45n teichoic acid-glucose substituted | cytosol | 2.4.1.52 | CKROP_RS03540 | -
acyl-CoA dehydrogenase (decanoyl-CoA) | NADH + H+ + (2E)-Decenoyl-CoA -> NAD + Decanoyl-CoA | cytosol | - | CKROP_RS02825 | -
anteisopentadecanoyl-lipoteichoic acid synthesis (n=24), linked, glucose substituted | 24 UDP-glucose + Anteisopentadecanoyllipoteichoic acid (n=24), linked, unsubstituted <-> 24 UDP + Anteisopentadecanoyllipoteichoic acid (n=24), linked, glucose substituted | cytosol | 2.4.1.52 | CKROP_RS03540 | -
2-Acetolactate methylmutase | ALCTT <-> 2-Oxo-3-hydroxyisovalerate | cytosol | 5.4.99.3 | ilvC | -
isopentadecanoyl-lipoteichoic acid synthesis (n=24), linked, N-acetylglucosamine substituted | 24 UDP-N-acetylglucosamine + Isopentadecanoyllipoteichoic acid (n=24), linked, unsubstituted <-> 24 UDP + Isopentadecanoyllipoteichoic acid (n=24), linked, N-acetyl-D-glucosamine | cytosol | 2.7.8.- | CKROP_RS06350 | -
rxn04132 | H2O + 5-Hydroxyisourate -> CO2 + H+ + (R)-Allantoin | cytosol | - | - | -
D-mannose-6-phosphate aldose-ketose-isomerase | D-mannose-6-phosphate <-> D-fructose-6-phosphate | cytosol | 5.3.1.8 | manA | -
D-glucose-6-phosphate aldose-ketose-isomerase | D-glucose-6-phosphate <-> D-fructose-6-phosphate | cytosol | 5.3.1.9 | pgi | -
isoheptadecanoyl-lipoteichoic acid synthesis (n=24), linked, N-acetylglucosamine substituted | 24 UDP-N-acetylglucosamine + Isoheptadecanoyllipoteichoic acid (n=24), linked, unsubstituted <-> 24 UDP + Isoheptadecanoyllipoteichoic acid (n=24), linked, N-acetyl-D-glucosamine | cytosol | 2.7.8.- | CKROP_RS06350 | -
FACOAL140(ISO) | ATP + CoA + fa1 -> PPi + AMP + fa1coa | cytosol | 6.2.1.3 | CKROP_RS06580 and CKROP_RS08955 and CKROP_RS09500 | -
isotetradecanoyl-1-acylglycerol-3-phosphate O-acyltransferase | fa1coa + 1-isotetradecanoyl-sn-glycerol 3-phosphate -> CoA + H+ + 1,2-diisotetradecanoyl-sn-glycerol 3-phosphate | cytosol | 2.3.1.51 | CKROP_RS03550 | -
isotetradecanoyl-phosphatidate cytidylyltransferase | CTP + 1,2-diisotetradecanoyl-sn-glycerol 3-phosphate <-> PPi + H+ + CDP-1,2-diisotetradecanoylglycerol | cytosol | 2.7.7.41 | CKROP_RS05745 | -
isotetradecanoyl-CDPdiacylglycerol:sn-glycerol-3-phosphate 3-phosphatidyltransferase | Glycerol-3-phosphate + CDP-1,2-diisotetradecanoylglycerol <-> CMP + Diisotetradecanoylphosphatidylglycerophosphate | cytosol | 2.7.8.5 | pgsA and pgsA and CKROP_RS04275 | -
isotetradecanoyl-lipoteichoic acid synthesis (n=24), linked, glucose substituted | 24 UDP-glucose + Isotetradecanoyllipoteichoic acid (n=24), linked, unsubstituted <-> 24 UDP + Isotetradecanoyllipoteichoic acid (n=24), linked, glucose substituted | cytosol | 2.4.1.52 | CKROP_RS03540 | -
FACOAL170(ISO) | ATP + CoA + fa11 -> PPi + AMP + fa11coa | cytosol | 6.2.1.3 | CKROP_RS06580 and CKROP_RS08955 and CKROP_RS09500 | -
isoheptadecanoyl-1-acylglycerol-3-phosphate O-acyltransferase | fa11coa + 1-isoheptadecanoyl-sn-glycerol 3-phosphate -> CoA + H+ + 1,2-diisoheptadecanoyl-sn-glycerol 3-phosphate | cytosol | 2.3.1.51 | CKROP_RS03550 | -
isoheptadecanoyl-phosphatidate cytidylyltransferase | CTP + 1,2-diisoheptadecanoyl-sn-glycerol 3-phosphate <-> PPi + H+ + CDP-1,2-diisoheptadecanoylglycerol | cytosol | 2.7.7.41 | CKROP_RS05745 | -
isoheptadecanoyl-CDPdiacylglycerol:sn-glycerol-3-phosphate 3-phosphatidyltransferase | Glycerol-3-phosphate + CDP-1,2-diisoheptadecanoylglycerol <-> CMP + Diisoheptadecanoylphosphatidylglycerophosphate | cytosol | 2.7.8.5 | pgsA and pgsA and CKROP_RS04275 | -
isoheptadecanoyl-Phosphatidylglycerophosphate phosphohydrolase | H2O + Diisoheptadecanoylphosphatidylglycerophosphate -> Phosphate + H+ + Diisoheptadecanoylphosphatidylglycerol | cytosol | 3.1.3.27 | - | -
isoheptadecanoyl-cardiolipin synthase | 2 Diisoheptadecanoylphosphatidylglycerol -> Glycerol + Isoheptadecanoylcardiolipin (B. subtilis) | cytosol | - | - | -
isoheptadecanoyl-CDPdiacylglycerol-serine O-phosphatidyltransferase | L-Serine + CDP-1,2-diisoheptadecanoylglycerol -> CMP + 2 H+ + Diisoheptadecanoylphosphatidylserine | cytosol | 2.7.8.8 | - | -
isoheptadecanoyl-phosphatidylserine decarboxylase | 2 H+ + Diisoheptadecanoylphosphatidylserine -> CO2 + Diisoheptadecanoylphosphatidylethanolamine | cytosol | 4.1.1.65 | - | -
isoheptadecanoyl-glycerol-3-phosphate O-acyltransferase | Glycerol-3-phosphate + fa11coa -> CoA + 1-isoheptadecanoyl-sn-glycerol 3-phosphate | cytosol | 2.3.1.15 | - | -
isohexadecanoyl-lipoteichoic acid synthesis (n=24), linked, glucose substituted | 24 UDP-glucose + Isohexadecanoyllipoteichoic acid (n=24), linked, unsubstituted <-> 24 UDP + Isohexadecanoyllipoteichoic acid (n=24), linked, glucose substituted | cytosol | 2.4.1.52 | CKROP_RS03540 | -
isoheptadecanoyl-lipoteichoic acid synthesis (n=24), linked, glucose substituted | 24 UDP-glucose + Isoheptadecanoyllipoteichoic acid (n=24), linked, unsubstituted <-> 24 UDP + Isoheptadecanoyllipoteichoic acid (n=24), linked, glucose substituted | cytosol | 2.4.1.52 | CKROP_RS03540 | -
stearoyl-lipoteichoic acid synthesis (n=24), linked, N-acetylglucosamine substituted | 24 UDP-N-acetylglucosamine + Stearoyllipoteichoic acid (n=24), linked, unsubstituted <-> 24 UDP + Stearoyllipoteichoic acid (n=24), linked, N-acetyl-D-glucosamine | cytosol | 2.7.8.- | CKROP_RS06350 | -
FACOAL150(ISO) | ATP + CoA + fa3 -> PPi + AMP + fa3coa | cytosol | 6.2.1.3 | CKROP_RS06580 and CKROP_RS08955 and CKROP_RS09500 | -
isopentadecanoyl-1-acylglycerol-3-phosphate O-acyltransferase | fa3coa + 1-isopentadecanoyl-sn-glycerol 3-phosphate -> CoA + H+ + 1,2-diisopentadecanoyl-sn-glycerol 3-phosphate | cytosol | 2.3.1.51 | CKROP_RS03550 | -
isopentadecanoyl-phosphatidate cytidylyltransferase | CTP + 1,2-diisopentadecanoyl-sn-glycerol 3-phosphate <-> PPi + H+ + CDP-1,2-diisopentadecanoylglycerol | cytosol | 2.7.7.41 | CKROP_RS05745 | -
isopentadecanoyl-CDPdiacylglycerol:sn-glycerol-3-phosphate 3-phosphatidyltransferase | Glycerol-3-phosphate + CDP-1,2-diisopentadecanoylglycerol <-> CMP + Diisopentadecanoylphosphatidylglycerophosphate | cytosol | 2.7.8.5 | pgsA and pgsA and CKROP_RS04275 | -
Dihydrolipoamide:NAD+ oxidoreductase | NAD + Dihydrolipoamide <-> NADH + H+ + Lipoamide | cytosol | 1.8.1.4 | CKROP_RS07650 and lpdA | -
isohexadecanoyl-lipoteichoic acid synthesis (n=24), linked, N-acetylglucosamine substituted | 24 UDP-N-acetylglucosamine + Isohexadecanoyllipoteichoic acid (n=24), linked, unsubstituted <-> 24 UDP + Isohexadecanoyllipoteichoic acid (n=24), linked, N-acetyl-D-glucosamine | cytosol | 2.7.8.- | CKROP_RS06350 | -
myristoyl-1-acylglycerol-3-phosphate O-acyltransferase | H+ + Myristoyl-CoA + 1-tetradecanoyl-sn-glycerol 3-phosphate -> CoA + 1,2-ditetradecanoyl-sn-glycerol 3-phosphate | cytosol | 2.3.1.51 | CKROP_RS03550 | -
6-methyl-3-oxo-heptanoyl-ACP:NADP+ oxidoreductase | NADPH + H+ + 6-methyl-3-oxo-heptanoyl-ACP <-> NADP + 6-methyl-3-hydroxy-heptanoyl-ACP | cytosol | 1.1.1.0 | CKROP_RS09705 and CKROP_RS04015 and chcB1 and CKROP_RS08490 | -
6-phospho-beta-D-glucosyl-(1->4)-D-glucose 6-phosphoglucohydrolase | H2O + cellobiose 6-phoshate -> D-Glucose + D-glucose-6-phosphate | cytosol | 3.2.1.86 | CKROP_RS08785 | -
acyl-CoA dehydrogenase (dodecanoyl-CoA) | NADH + H+ + (2E)-Dodecenoyl-CoA -> NAD + Lauroyl-CoA | cytosol | - | CKROP_RS02825 | -
[Acyl-carrier-protein] acetyltransferase | Lauroyl-CoA + ACP -> CoA + Dodecanoyl-ACP | cytosol | - | - | -
rxn04133 | H2O + 5-Hydroxyisourate -> CO2 + H+ + Allantoin | cytosol | - | - | -
Acetamide amidohydrolase | H2O + Acetamide -> NH3 + Acetate | cytosol | 3.5.1.4 | CKROP_RS01405 | -
stearoyl-lipoteichoic acid synthesis (n=24), linked, glucose substituted | 24 UDP-glucose + Stearoyllipoteichoic acid (n=24), linked, unsubstituted <-> 24 UDP + Stearoyllipoteichoic acid (n=24), linked, glucose substituted | cytosol | 2.4.1.52 | CKROP_RS03540 | -
myristoyl-lipoteichoic acid synthesis (n=24), linked, N-acetylglucosamine substituted | 24 UDP-N-acetylglucosamine + Myristoyllipoteichoic acid (n=24), linked, unsubstituted <-> 24 UDP + Myristoyllipoteichoic acid (n=24), linked, N-acetyl-D-glucosamine | cytosol | 2.7.8.- | CKROP_RS06350 | -
protein-dithiol:NADP+ oxidoreductase | NADP + Protein dithiol <-> NADPH + H+ + Protein disulfide | cytosol | 1.8.1.8 | CKROP_RS01555 and CKROP_RS10290 and CKROP_RS05730 and CKROP_RS03070 and CKROP_RS02520 and CKROP_RS10240 | -
Cystathionine L-homocysteine-lyase (deaminating) | H2O + Cystathionine -> NH3 + Pyruvate + Homocysteine | cytosol | 4.4.1.8 | CKROP_RS06600 | -
2-Acetolactate pyruvate-lyase (carboxylating) | TPP + ALCTT <-> Pyruvate + 2-Hydroxyethyl-ThPP | cytosol | 2.2.1.6 | (CKROP_RS06125 and ilvN) or alsS | -
(S)-2-Aceto-2-hydroxybutanoate pyruvate-lyase (carboxylating) | 2-Oxobutyrate + 2-Hydroxyethyl-ThPP <-> TPP + 2-Aceto-2-hydroxybutanoate | cytosol | 2.2.1.6 | CKROP_RS06125 and ilvN | -
2-Methylpropanoyl-CoA:oxygen 2,3-oxidoreductase | O2 + 2 Isobutyryl-CoA -> 2 H2O + 2 Methacrylyl-CoA | cytosol | 1.3.99.2 | CKROP_RS03010 | -
12-methyl-3-oxo-tridecanoyl-ACP:NADP+ oxidoreductase | NADPH + H+ + 12-methyl-3-oxo-tridecanoyl-ACP <-> NADP + 12-methyl-3-hydroxy-tridecanoyl-ACP | cytosol | 1.1.1.0 | CKROP_RS09705 and CKROP_RS04015 and chcB1 and CKROP_RS08490 | -
isotetradecanoyl-lipoteichoic acid synthesis (n=24), linked, N-acetylglucosamine substituted | 24 UDP-N-acetylglucosamine + Isotetradecanoyllipoteichoic acid (n=24), linked, unsubstituted <-> 24 UDP + Isotetradecanoyllipoteichoic acid (n=24), linked, N-acetyl-D-glucosamine | cytosol | 2.7.8.- | CKROP_RS06350 | -
palmitoyl-1-acylglycerol-3-phosphate O-acyltransferase | Palmitoyl-CoA + 1-hexadecanoyl-sn-glycerol 3-phosphate -> CoA + 1,2-dihexadecanoyl-sn-glycerol 3-phosphate | cytosol | 2.3.1.51 | CKROP_RS03550 | -
4-hydroxy-benzyl-alcohol dehydrogenase | NAD + 4-Hydroxy-benzylalcohol -> NADH + H+ + p-Hydroxybenzaldehyde | cytosol | - | - | -
sulphite reductase | 6 H+ + Sulfite + 3 Reducedferredoxin -> 3 H2O + H2S + 3 Oxidizedferredoxin | cytosol | 1.8.7.1 | - | -
2-octaprenyl-6-methoxyphenol hydroxylase | O2 + 2-Octaprenyl-6-methoxyphenol -> H2O + 2-Octaprenyl-6-methoxy-1,4-benzoquinone | cytosol | - | - | -
2-octaprenylphenol hydroxylase | O2 + 2 2-Octaprenylphenol -> 2 2-Octaprenyl-6-hydroxyphenol | cytosol | - | - | -
stearoyl-cardiolipin synthase | 2 Phosphatidylglycerol dioctadecanoyl -> Glycerol + Stearoylcardiolipin (B. subtilis) | cytosol | - | - | -
13-methyl-3-oxo-tetra-decanoyl-ACP:NADP+ oxidoreductase | NADPH + H+ + 13-methyl-3-oxo-tetra-decanoyl-ACP <-> NADP + 13-methyl-3-hydroxy-tetra-decanoyl-ACP | cytosol | 1.1.1.0 | CKROP_RS09705 and CKROP_RS04015 and chcB1 and CKROP_RS08490 | -
13-methyl-3-hydroxy-tetra-decanoyl-ACP hydro-lyase | 13-methyl-3-hydroxy-tetra-decanoyl-ACP -> H2O + 13-methyl-trans-tetra-dec-2-enoyl-ACP | cytosol | 4.2.1.0 | - | -
13-methyl-trans-tetra-dec-2-enoyl-ACP:NAD+ oxidoreductase (A-specific) | NADH + H+ + 13-methyl-trans-tetra-dec-2-enoyl-ACP -> NAD + 13-methyl-tetra-decanoyl-ACP | cytosol | 1.3.1.0 | - | -
13-methyl-tetra-decanoyl-ACP:malonyl-[acyl-carrier-protein] C-acyltransferase (decarboxylating) | Malonyl-acyl-carrierprotein- + 13-methyl-tetra-decanoyl-ACP -> CO2 + ACP + 15-methyl-3-oxo-hexa-decanoyl-ACP | cytosol | 2.3.1.0 | - | -
3-methylbutanoyl-CoA:[acyl-carrier-protein] transferase | Isovaleryl-CoA + ACP -> CoA + H+ + isovaleryl-ACP | cytosol | 2.3.1.0 | - | -
3-methylbutanoyl-ACP:malonyl-[acyl-carrier-protein] C-acyltransferase (decarboxylating) | Malonyl-acyl-carrierprotein- + isovaleryl-ACP -> CO2 + ACP + 5-methyl-3-oxo-hexanoyl-ACP | cytosol | 2.3.1.0 | - | -
2-methylbutanoyl-CoA:[acyl-carrier-protein] transferase | 2-Methylbutyryl-CoA + ACP -> CoA + H+ + 2-methylbutyryl-ACP | cytosol | 2.3.1.0 | - | -
4-methyl-3-oxo-hexanoyl-ACP:malonyl-[acyl-carrier-protein] C-acyltransferase (decarboxylating) | Malonyl-acyl-carrierprotein- + 2-methylbutyryl-ACP -> CO2 + ACP + 4-methyl-3-oxo-hexanoyl-ACP | cytosol | 2.3.1.0 | - | -
[Acyl-carrier-protein] acetyltransferase | Myristoyl-CoA + ACP -> CoA + Myristoyl-ACP | cytosol | - | - | -
4-methyl-3-oxo-hexanoyl-ACP:NADP+ oxidoreductase | NADPH + H+ + 4-methyl-3-oxo-hexanoyl-ACP <-> NADP + 4-methyl-3-hydroxy-hexanoyl-ACP | cytosol | 1.1.1.0 | chcB1 and CKROP_RS08490 and CKROP_RS09705 and CKROP_RS04015 | -
4-methyl-3-hydroxy-hexanoyl-ACP hydro-lyase | 4-methyl-3-hydroxy-hexanoyl-ACP -> H2O + 4-methyl-trans-hex-2-enoyl-ACP | cytosol | 4.2.1.0 | - | -
4-methyl-trans-hex-2-enoyl-ACP:NAD+ oxidoreductase (A-specific) | NADH + H+ + 4-methyl-trans-hex-2-enoyl-ACP -> NAD + 4-methyl-hexanoyl-ACP | cytosol | 1.3.1.0 | - | -
4-methyl-hexanoyl-ACP:malonyl-[acyl-carrier-protein] C-acyltransferase (decarboxylating) | Malonyl-acyl-carrierprotein- + 4-methyl-hexanoyl-ACP -> CO2 + ACP + 6-methyl-3-oxo-octanoyl-ACP | cytosol | 2.3.1.0 | - | -
6-methyl-3-oxo-octanoyl-ACP:NADP+ oxidoreductase | NADPH + H+ + 6-methyl-3-oxo-octanoyl-ACP <-> NADP + 6-methyl-3-hydroxy-octanoyl-ACP | cytosol | 1.1.1.0 | chcB1 and CKROP_RS08490 and CKROP_RS09705 and CKROP_RS04015 | -
6-methyl-3-hydroxy-octanoyl-ACP hydro-lyase | 6-methyl-3-hydroxy-octanoyl-ACP -> H2O + 6-methyl-trans-oct-2-enoyl-ACP | cytosol | 4.2.1.0 | - | -
6-methyl-trans-oct-2-enoyl-ACP:NAD+ oxidoreductase (A-specific) | NADH + H+ + 6-methyl-trans-oct-2-enoyl-ACP -> NAD + 6-methyl-octanoyl-ACP | cytosol | 1.3.1.0 | - | -
6-methyl-octanoyl-ACP:malonyl-[acyl-carrier-protein] C-acyltransferase (decarboxylating) | Malonyl-acyl-carrierprotein- + 6-methyl-octanoyl-ACP -> CO2 + ACP + 8-methyl-3-oxo-decanoyl-ACP | cytosol | 2.3.1.0 | - | -
8-methyl-3-oxo-decanoyl-ACP:NADP+ oxidoreductase | NADPH + H+ + 8-methyl-3-oxo-decanoyl-ACP <-> NADP + 8-methyl-3-hydroxy-decanoyl-ACP | cytosol | 1.1.1.0 | CKROP_RS09705 and CKROP_RS04015 and chcB1 and CKROP_RS08490 | -
8-methyl-3-hydroxy-decanoyl-ACP hydro-lyase | 8-methyl-3-hydroxy-decanoyl-ACP -> H2O + 8-methyl-trans-dec-2-enoyl-ACP | cytosol | 4.2.1.0 | - | -
8-methyl-trans-dec-2-enoyl-ACP:NAD+ oxidoreductase (A-specific) | NADH + H+ + 8-methyl-trans-dec-2-enoyl-ACP -> NAD + 8-methyl-decanoyl-ACP | cytosol | 1.3.1.0 | - | -
8-methyl-decanoyl-ACP:malonyl-[acyl-carrier-protein] C-acyltransferase (decarboxylating) | Malonyl-acyl-carrierprotein- + 8-methyl-decanoyl-ACP -> CO2 + ACP + 10-methyl-3-oxo-dodecanoyl-ACP | cytosol | 2.3.1.0 | - | -
10-methyl-3-oxo-dodecanoyl-ACP:NADP+ oxidoreductase | NADPH + H+ + 10-methyl-3-oxo-dodecanoyl-ACP <-> NADP + 10-methyl-3-hydroxy-dodecanoyl-ACP | cytosol | 1.1.1.0 | CKROP_RS09705 and CKROP_RS04015 and chcB1 and CKROP_RS08490 | -
10-methyl-3-hydroxy-dodecanoyl-ACP hydro-lyase | 10-methyl-3-hydroxy-dodecanoyl-ACP -> H2O + 10-methyl-trans-dodec-2-enoyl-ACP | cytosol | 4.2.1.0 | - | -
10-methyl-trans-dodec-2-enoyl-ACP:NAD+ oxidoreductase (A-specific) | NADH + H+ + 10-methyl-trans-dodec-2-enoyl-ACP -> NAD + 10-methyl-dodecanoyl-ACP | cytosol | 1.3.1.0 | - | -
10-methyl-dodecanoyl-ACP:malonyl-[acyl-carrier-protein] C-acyltransferase (decarboxylating) | Malonyl-acyl-carrierprotein- + 10-methyl-dodecanoyl-ACP -> CO2 + ACP + 12-methyl-3-oxo-tetra-decanoyl-ACP | cytosol | 2.3.1.0 | - | -
12-methyl-3-oxo-tetra-decanoyl-ACP:NADP+ oxidoreductase | NADPH + H+ + 12-methyl-3-oxo-tetra-decanoyl-ACP <-> NADP + 12-methyl-3-hydroxy-tetra-decanoyl-ACP | cytosol | 1.1.1.0 | CKROP_RS08490 and CKROP_RS04015 and chcB1 and CKROP_RS09705 | -
12-methyl-3-hydroxy-tetra-decanoyl-ACP hydro-lyase | 12-methyl-3-hydroxy-tetra-decanoyl-ACP -> H2O + 12-methyl-trans-tetra-dec-2-enoyl-ACP | cytosol | 4.2.1.0 | - | -
12-methyl-trans-tetra-dec-2-enoyl-ACP:NAD+ oxidoreductase (A-specific) | NADH + H+ + 12-methyl-trans-tetra-dec-2-enoyl-ACP -> NAD + 12-methyl-tetra-decanoyl-ACP | cytosol | 1.3.1.0 | - | -
12-methyl-tetra-decanoyl-ACP:malonyl-[acyl-carrier-protein] C-acyltransferase (decarboxylating) | Malonyl-acyl-carrierprotein- + 12-methyl-tetra-decanoyl-ACP -> CO2 + ACP + 14-methyl-3-oxo-hexa-decanoyl-ACP | cytosol | 2.3.1.0 | - | -
14-methyl-3-oxo-hexa-decanoyl-ACP:NADP+ oxidoreductase | NADPH + H+ + 14-methyl-3-oxo-hexa-decanoyl-ACP <-> NADP + 14-methyl-3-hydroxy-hexa-decanoyl-ACP | cytosol | 1.1.1.0 | CKROP_RS08490 and CKROP_RS04015 and chcB1 and CKROP_RS09705 | -
14-methyl-3-hydroxy-hexa-decanoyl-ACP hydro-lyase | 14-methyl-3-hydroxy-hexa-decanoyl-ACP -> H2O + 14-methyl-trans-hexa-dec-2-enoyl-ACP | cytosol | 4.2.1.0 | - | -
14-methyl-trans-hexa-dec-2-enoyl-ACP:NAD+ oxidoreductase (A-specific) | NADH + H+ + 14-methyl-trans-hexa-dec-2-enoyl-ACP -> NAD + 14-methyl-hexa-decanoyl-ACP | cytosol | 1.3.1.0 | - | -
14-methyl-hexa-decanoyl-ACP:[acyl-carrier-protein] transferase | CoA + 2 H+ + 14-methyl-hexa-decanoyl-ACP -> fa12coa + ACP | cytosol | 2.3.1.0 | - | -
5-methyl-3-oxo-hexanoyl-ACP:NADP+ oxidoreductase | NADPH + H+ + 5-methyl-3-oxo-hexanoyl-ACP <-> NADP + 5-methyl-3-hydroxy-hexanoyl-ACP | cytosol | 1.1.1.0 | CKROP_RS08490 and CKROP_RS04015 and chcB1 and CKROP_RS09705 | -
5-methyl-3-hydroxy-hexanoyl-ACP hydro-lyase | 5-methyl-3-hydroxy-hexanoyl-ACP -> H2O + 5-methyl-trans-hex-2-enoyl-ACP | cytosol | 4.2.1.0 | - | -
5-methyl-trans-hex-2-enoyl-ACP:NAD+ oxidoreductase (A-specific) | NADH + H+ + 5-methyl-trans-hex-2-enoyl-ACP -> NAD + 5-methyl-hexanoyl-ACP | cytosol | 1.3.1.0 | - | -
5-methyl-hexanoyl-ACP:malonyl-[acyl-carrier-protein] C-acyltransferase (decarboxylating) | Malonyl-acyl-carrierprotein- + 5-methyl-hexanoyl-ACP -> CO2 + ACP + 7-methyl-3-oxo-octanoyl-ACP | cytosol | 2.3.1.0 | - | -
7-methyl-3-oxo-octanoyl-ACP:NADP+ oxidoreductase | NADPH + H+ + 7-methyl-3-oxo-octanoyl-ACP <-> NADP + 7-methyl-3-hydroxy-octanoyl-ACP | cytosol | 1.1.1.0 | chcB1 and CKROP_RS08490 and CKROP_RS09705 and CKROP_RS04015 | -
7-methyl-3-hydroxy-octanoyl-ACP hydro-lyase | 7-methyl-3-hydroxy-octanoyl-ACP -> H2O + 7-methyl-trans-oct-2-enoyl-ACP | cytosol | 4.2.1.0 | - | -
7-methyl-trans-oct-2-enoyl-ACP:NAD+ oxidoreductase (A-specific) | NADH + H+ + 7-methyl-trans-oct-2-enoyl-ACP -> NAD + 7-methyl-octanoyl-ACP | cytosol | 1.3.1.0 | - | -
7-methyl-octanoyl-ACP:malonyl-[acyl-carrier-protein] C-acyltransferase (decarboxylating) | Malonyl-acyl-carrierprotein- + 7-methyl-octanoyl-ACP -> CO2 + ACP + 9-methyl-3-oxo-decanoyl-ACP | cytosol | 2.3.1.0 | - | -
9-methyl-3-oxo-decanoyl-ACP:NADP+ oxidoreductase | NADPH + H+ + 9-methyl-3-oxo-decanoyl-ACP <-> NADP + 9-methyl-3-hydroxy-decanoyl-ACP | cytosol | 1.1.1.0 | CKROP_RS09705 and CKROP_RS04015 and chcB1 and CKROP_RS08490 | -
9-methyl-3-hydroxy-decanoyl-ACP hydro-lyase | 9-methyl-3-hydroxy-decanoyl-ACP -> H2O + 9-methyl-trans-dec-2-enoyl-ACP | cytosol | 4.2.1.0 | - | -
9-methyl-trans-dec-2-enoyl-ACP:NAD+ oxidoreductase (A-specific) | NADH + H+ + 9-methyl-trans-dec-2-enoyl-ACP -> NAD + 9-methyl-decanoyl-ACP | cytosol | 1.3.1.0 | - | -
9-methyl-decanoyl-ACP:malonyl-[acyl-carrier-protein] C-acyltransferase (decarboxylating) | Malonyl-acyl-carrierprotein- + 9-methyl-decanoyl-ACP -> CO2 + ACP + 11-methyl-3-oxo-dodecanoyl-ACP | cytosol | 2.3.1.0 | - | -
11-methyl-3-oxo-dodecanoyl-ACP:NADP+ oxidoreductase | NADPH + H+ + 11-methyl-3-oxo-dodecanoyl-ACP <-> NADP + 11-methyl-3-hydroxy-dodecanoyl-ACP | cytosol | 1.1.1.0 | CKROP_RS08490 and CKROP_RS04015 and chcB1 and CKROP_RS09705 | -
11-methyl-3-hydroxy-dodecanoyl-ACP hydro-lyase | 11-methyl-3-hydroxy-dodecanoyl-ACP -> H2O + 11-methyl-trans-dodec-2-enoyl-ACP | cytosol | 4.2.1.0 | - | -
11-methyl-trans-dodec-2-enoyl-ACP:NAD+ oxidoreductase (A-specific) | NADH + H+ + 11-methyl-trans-dodec-2-enoyl-ACP -> NAD + 11-methyl-dodecanoyl-ACP | cytosol | 1.3.1.0 | - | -
11-methyl-dodecanoyl-ACP:malonyl-[acyl-carrier-protein] C-acyltransferase (decarboxylating) | Malonyl-acyl-carrierprotein- + 11-methyl-dodecanoyl-ACP -> CO2 + ACP + 13-methyl-3-oxo-tetra-decanoyl-ACP | cytosol | 2.3.1.0 | - | -
15-methyl-3-oxo-hexa-decanoyl-ACP:NADP+ oxidoreductase | NADPH + H+ + 15-methyl-3-oxo-hexa-decanoyl-ACP <-> NADP + 15-methyl-3-hydroxy-hexa-decanoyl-ACP | cytosol | 1.1.1.0 | CKROP_RS08490 and CKROP_RS04015 and chcB1 and CKROP_RS09705 | -
15-methyl-3-hydroxy-hexa-decanoyl-ACP hydro-lyase | 15-methyl-3-hydroxy-hexa-decanoyl-ACP -> H2O + 15-methyl-trans-hexa-dec-2-enoyl-ACP | cytosol | 4.2.1.0 | - | -
15-methyl-trans-hexa-dec-2-enoyl-ACP:NAD+ oxidoreductase (A-specific) | NADH + H+ + 15-methyl-trans-hexa-dec-2-enoyl-ACP -> NAD + 15-methyl-hexa-decanoyl-ACP | cytosol | 1.3.1.0 | - | -
15-methyl-hexa-decanoyl-ACP:[acyl-carrier-protein] transferase | CoA + 2 H+ + 15-methyl-hexa-decanoyl-ACP -> fa11coa + ACP | cytosol | 2.3.1.0 | - | -
peptide-methionine:thioredoxin-disulfide S-oxidoreductase | H2O + trdox + Peptide-L-methionine <-> trdrd + Peptide-L-methionine (R)-S-oxide | cytosol | 1.8.4.12 | msrB | -
hydrogen peroxide reductase (thioredoxin) | H2O2 + trdrd -> 2 H2O + trdox | cytosol | 1.11.1.- | trxA and trxA | -

Genes: CKROP_RS03540, CKROP_RS06580, CKROP_RS08955, CKROP_RS09500, CKROP_RS06350, acnA, CKROP_RS02315, ssb, dnaE, CKROP_RS09715, dnaN, CKROP_RS10200, ligA, topA, dnaG, smc, gyrB, dnaA, holA, scpB, CKROP_RS04225, CKROP_RS04845, CKROP_RS09265, map, CKROP_RS04920, pepN, folC, pgsA, CKROP_RS04275, CKROP_RS05745, metE, CKROP_RS03550, CKROP_RS09705, CKROP_RS04015, chcB1, CKROP_RS08490, budA, CKROP_RS04185, CKROP_RS02825, CKROP_RS03010, CKROP_RS07550, purE, thiC, CKROP_RS02205, gmk, nusA, CKROP_RS09145, CKROP_RS05250, CKROP_RS08755, rpoB, CKROP_RS10305, rnc, trmD, ctaC, ctaD, ctaE, CKROP_RS00715, CKROP_RS00895, hisS, rplR, rplB, rpsD, metG, rpmB, rpsR, rpmC, rplE, rpsE, rplX, gltX, thrS, argS, rplP, alaS, serS, rpsG, rpsS, cysS, gatA, ykgO, rplV, trpS, rplL, rplQ, rpsJ, gatB, rpsT, rplW, rpsI, rplM, aspS, rpmI, rpmA, rplC, pheS, rpmG, rpsC, rplS, rpsB, tyrS, rplA, rplI, rpmF, pheT, rpsM, rplT, rpsH, rpsK, rplD, CKROP_RS06755, rpsF, rpsL, ileS, CKROP_RS10250, rpsN, rplJ, gatC, lysS, rplO, rpsO, tilS, rpsQ, rpsP, rpmD, rplN, rplF, CKROP_RS02385, rplU, CKROP_RS08650, CKROP_RS02095, CKROP_RS06170, ilvC, manA, msrB, pgi, CKROP_RS07650, lpdA, CKROP_RS06125, ilvN, alsS, CKROP_RS08785, CKROP_RS09875, CKROP_RS10220, CKROP_RS01405, trxA, CKROP_RS01555, CKROP_RS10290, CKROP_RS05730, CKROP_RS03070, CKROP_RS02520, CKROP_RS10240, CKROP_RS06600